A KEGG organism pathway
Organism: Thermobispora bispora (Prokaryotes > Bacteria > Actinomycetota > Thermobispora) (part 5 of 7)
The steps and any description are KEGG's general ones. This genome's genes are matched to them by orthology.

## Further reactions
* Indoleglycerol phosphate <=> Indole. Indoleglycerol phosphate <=> Indole + D-Glyceraldehyde 3-phosphate (R02340, EC 4.2.1.20). Catalysed by tryptophan synthase alpha chain: Tbis_1452; tryptophan synthase beta chain: Tbis_1451; tryptophan synthase beta chain: Tbis_3218.
* Nitrite <=> Nitric oxide. Nitric oxide + H2O + Ferricytochrome c <=> Nitrite + Ferrocytochrome c + H+ (R00783, EC 1.7.2.1). Catalysed by nitrite reductase (NO-forming): Tbis_2351.
* Nitrite <=> Nitric oxide. Nitric oxide + H2O + Oxidized azurin <=> Nitrite + Reduced azurin + H+ (R00785, EC 1.7.2.1). Catalysed by nitrite reductase (NO-forming): Tbis_2351.
* Acetate <=> Acetyl-CoA. ATP + Acetate + CoA <=> AMP + Diphosphate + Acetyl-CoA (R00235, EC 6.2.1.1). Catalysed by acetyl-CoA synthetase: Tbis_0211, Tbis_1619.
* D-Glucose 1-phosphate <=> UDP-glucose. UTP + D-Glucose 1-phosphate <=> Diphosphate + UDP-glucose (R00289, EC 2.7.7.9). Catalysed by UTP--glucose-1-phosphate uridylyltransferase: Tbis_3188.
* 5,10-Methylenetetrahydrofolate <=> 5-Methyltetrahydrofolate. 5-Methyltetrahydrofolate + NAD+ <=> 5,10-Methylenetetrahydrofolate + NADH + H+ (R07168, EC 1.5.1.54). Catalysed by methylenetetrahydrofolate reductase (NADH): Tbis_1345.
* 2-Oxo-3-hydroxy-4-phosphobutanoate <=> O-Phospho-4-hydroxy-L-threonine. O-Phospho-4-hydroxy-L-threonine + 2-Oxoglutarate <=> 2-Oxo-3-hydroxy-4-phosphobutanoate + L-Glutamate (R05085, EC 2.6.1.52). Catalysed by phosphoserine aminotransferase: Tbis_0519.
* Pyridoxine phosphate <=> Pyridoxal phosphate. Pyridoxine phosphate + Oxygen <=> Hydrogen peroxide + Pyridoxal phosphate (R00278, EC 1.4.3.5). Catalysed by pyridoxamine 5'-phosphate oxidase: Tbis_0521.
* L-Lysine <=> Cadaverine. L-Lysine <=> Cadaverine + CO2 (R00462, EC 4.1.1.18). Catalysed by lysine decarboxylase: Tbis_3459.
* Thiamin monophosphate <=> Thiamine. Thiamin monophosphate + H2O <=> Thiamine + Orthophosphate (R02135, EC 3.1.3.100). Catalysed by ribosome biogenesis GTPase / thiamine phosphate phosphatase: Tbis_2928.
* 2-trans,6-trans-Farnesal <=> Farnesoic acid. 2-trans,6-trans-Farnesal + NAD+ + H2O <=> Farnesoic acid + NADH + H+ (R08146, EC 1.2.1.3). Catalysed by aldehyde dehydrogenase (NAD+): Tbis_0364, Tbis_2533.
* L-Threonine <=> 2-Oxobutanoate. L-Threonine <=> 2-Oxobutanoate + Ammonia (R00996, EC 4.3.1.19). Catalysed by threonine dehydratase: Tbis_0816, Tbis_3112.
* Very-long-chain acyl-CoA <=> Very-long-chain alpha-carboxyacyl-CoA. ATP + Very-long-chain acyl-CoA + HCO3- <=> ADP + Orthophosphate + Very-long-chain alpha-carboxyacyl-CoA (R13256, EC 6.4.1.-). Catalysed by acetyl-CoA/propionyl-CoA/long-chain acyl-CoA carboxylase, biotin carboxylase, biotin carboxyl carrier protein: Tbis_0691; propionyl-CoA/long-chain acyl-CoA carboxylase carboxyl transferase subunit: Tbis_0700.
* (2R)-3-Sulfolactate <=> 3-Sulfopyruvate. (2R)-3-Sulfolactate + NAD+ <=> 3-Sulfopyruvate + NADH + H+ (R07136, EC 1.1.1.37). Catalysed by malate dehydrogenase: Tbis_2659.
* Reduced FMN <=> FMN. Reduced FMN + NAD+ <=> FMN + NADH + H+ (R05705, EC 1.5.1.-). Catalysed by flavin reductase ActVB: Tbis_2517.
* Cyclohexane-1-carboxylate <=> Cyclohexane-1-carbonyl-CoA. Cyclohexane-1-carboxylate + CoA + ATP <=> Cyclohexane-1-carbonyl-CoA + AMP + Diphosphate (R05620, EC 6.2.1.-). Catalysed by cyclohexanecarboxylate-CoA ligase: Tbis_3211.
* L-Serine <=> Pyruvate. L-Serine <=> Pyruvate + Ammonia (R00220, EC 4.3.1.17, 4.3.1.19). Catalysed by L-serine dehydratase: Tbis_2603; threonine dehydratase: Tbis_0816, Tbis_3112.
* 3-Aminopropanal <=> beta-Alanine. 3-Aminopropanal + NAD+ + H2O <=> beta-Alanine + NADH + H+ (R00904, EC 1.2.1.3). Catalysed by aldehyde dehydrogenase (NAD+): Tbis_0364, Tbis_2533.
* dTDP-glucose <=> dTDP-4-oxo-6-deoxy-D-glucose. dTDP-glucose <=> dTDP-4-oxo-6-deoxy-D-glucose + H2O (R06513, EC 4.2.1.46). Catalysed by dTDP-glucose 4,6-dehydratase: Tbis_2636.
* UDP-N-acetyl-alpha-D-glucosamine <=> UDP-N-acetyl-2-amino-2-deoxy-D-glucuronate. UDP-N-acetyl-alpha-D-glucosamine + 2 NAD+ + H2O <=> UDP-N-acetyl-2-amino-2-deoxy-D-glucuronate + 2 NADH + 2 H+ (R00421, EC 1.1.1.136). Catalysed by UDP-N-acetyl-D-glucosamine dehydrogenase: Tbis_0162.
* Decaprenol phosphate + UDP-N-acetyl-D-glucosamine <=> GlcNAc-pyrophosphoryldecaprenol. UDP-N-acetyl-D-glucosamine + Decaprenol phosphate <=> UMP + GlcNAc-pyrophosphoryldecaprenol (R12075, EC 2.7.8.35). Catalysed by UDP-GlcNAc:undecaprenyl-phosphate/decaprenyl-phosphate GlcNAc-1-phosphate transferase: Tbis_0891, Tbis_2197.
* GDP-mannose <=> GDP-4-dehydro-6-deoxy-D-mannose. GDP-mannose <=> GDP-4-dehydro-6-deoxy-D-mannose + H2O (R00888, EC 4.2.1.47). Catalysed by GDPmannose 4,6-dehydratase: Tbis_2872.
* 1D-myo-Inositol 3-phosphate <=> myo-Inositol. 1D-myo-Inositol 3-phosphate + H2O <=> myo-Inositol + Orthophosphate (R01187, EC 3.1.3.25). Catalysed by myo-inositol-1(or 4)-monophosphatase: Tbis_1482, Tbis_2300.
* N4-Acetylaminobutanal <=> 4-Acetamidobutanoate. N4-Acetylaminobutanal + NAD+ + H2O <=> 4-Acetamidobutanoate + NADH + H+ (R05050, EC 1.2.1.3). Catalysed by aldehyde dehydrogenase (NAD+): Tbis_0364, Tbis_2533.
* 2-Oxo-2,3-dihydrofuran-5-acetate <=> 3-Oxoadipate. 2-Oxo-2,3-dihydrofuran-5-acetate + H2O <=> 3-Oxoadipate (R02991, EC 3.1.1.24). Catalysed by 3-oxoadipate enol-lactonase: Tbis_3210; 3-oxoadipate enol-lactonase / 4-carboxymuconolactone decarboxylase: Tbis_2832.
* 1-Acyl-sn-glycerol 3-phosphate <=> Phosphatidate. Phosphatidate + CoA <=> 1-Acyl-sn-glycerol 3-phosphate + Acyl-CoA (R02241, EC 2.3.1.51). Catalysed by 1-acyl-sn-glycerol-3-phosphate acyltransferase: Tbis_1313, Tbis_1728, Tbis_2794.
* 1,2-Diacyl-sn-glycerol <=> Triacylglycerol. Triacylglycerol + CoA <=> 1,2-Diacyl-sn-glycerol + Acyl-CoA (R02251, EC 2.3.1.20). Catalysed by wax synthase / diacylglycerol O-acyltransferase: Tbis_2127.
* 2,5-Dioxopentanoate <=> 2-Oxoglutarate. 2,5-Dioxopentanoate + NADP+ + H2O <=> 2-Oxoglutarate + NADPH + H+ (R00264, EC 1.2.1.3). Catalysed by aldehyde dehydrogenase (NAD+): Tbis_0364, Tbis_2533.
* Prephenate <=> 3-(4-Hydroxyphenyl)pyruvate. Prephenate + NAD+ <=> 3-(4-Hydroxyphenyl)pyruvate + CO2 + NADH + H+ (R01728, EC 1.3.1.12). Catalysed by prephenate dehydrogenase: Tbis_1495.
* Pectin <=> Pectate. Pectin + n H2O <=> n Methanol + Pectate (R02362, EC 3.1.1.11). Catalysed by pectinesterase: Tbis_0447.
* L-Arogenate <=> L-Phenylalanine. L-Arogenate <=> L-Phenylalanine + H2O + CO2 (R00691, EC 4.2.1.51). Catalysed by prephenate dehydratase: Tbis_0071.
* L-Glutamate 5-semialdehyde <=> L-Glutamate. L-Glutamate 5-semialdehyde + NADP+ + H2O <=> L-Glutamate + NADPH + H+ (R13148, EC 1.2.1.88). Catalysed by 1-pyrroline-5-carboxylate dehydrogenase: Tbis_1510.
* Sphingosine 1-phosphate <=> Ethanolamine phosphate. Sphingosine 1-phosphate <=> Ethanolamine phosphate + Hexadecenal (R06516, EC 4.1.2.27). Catalysed by sphinganine-1-phosphate aldolase: Tbis_1873.
* Betaine aldehyde <=> Betaine. Betaine aldehyde + NAD+ + H2O <=> Betaine + NADH + 2 H+ (R02565, EC 1.2.1.8). Catalysed by betaine-aldehyde dehydrogenase: Tbis_1008, Tbis_2606.
* Betaine aldehyde <=> Betaine. Betaine aldehyde + NADP+ + H2O <=> Betaine + NADPH + 2 H+ (R02566, EC 1.2.1.8). Catalysed by betaine-aldehyde dehydrogenase: Tbis_1008, Tbis_2606.
* Starch <=> D-Glucose 1-phosphate. Starch + Orthophosphate <=> Amylose + D-Glucose 1-phosphate (R02111, EC 2.4.1.1). Catalysed by glycogen phosphorylase: Tbis_2857.
* UDP-N-acetyl-alpha-D-glucosamine <=> UDP-N-acetyl-D-mannosamine (R00420, EC 5.1.3.14). Catalysed by UDP-N-acetylglucosamine 2-epimerase (non-hydrolysing): Tbis_0160.
* Hexadecanoic acid <=> Palmitoyl-CoA. ATP + Hexadecanoic acid + CoA <=> AMP + Palmitoyl-CoA + Diphosphate (R01280, EC 6.2.1.3). Catalysed by long-chain-fatty-acid---CoA ligase: Tbis_1305, Tbis_2432, Tbis_2867.
* Ubiquinone + NADH + H+ => Ubiquinol + NAD+. Ubiquinone + NADH + H+ + 4 H+ <=> Ubiquinol + NAD+ + 4 H+ (R11945, EC 7.1.1.2). Catalysed by NADH-quinone oxidoreductase subunit A: Tbis_0281, Tbis_0315; NADH-quinone oxidoreductase subunit B: Tbis_0282, Tbis_0316; NADH-quinone oxidoreductase subunit C: Tbis_0283, Tbis_0317; NADH-quinone oxidoreductase subunit D: Tbis_0284, Tbis_3440; NADH-quinone oxidoreductase subunit E: Tbis_0285; NADH-quinone oxidoreductase subunit F: Tbis_0286; NADH-quinone oxidoreductase subunit G: Tbis_0287; NADH-quinone oxidoreductase subunit H: Tbis_0288, Tbis_0318; NADH-quinone oxidoreductase subunit I: Tbis_0289, Tbis_0320; NADH-quinone oxidoreductase subunit J: Tbis_0290, Tbis_0321; NADH-quinone oxidoreductase subunit K: Tbis_0291, Tbis_0322; NADH-quinone oxidoreductase subunit L: Tbis_0292, Tbis_0323; NADH-quinone oxidoreductase subunit M: Tbis_0293, Tbis_0324; NADH-quinone oxidoreductase subunit N: Tbis_0294, Tbis_0325.
* D-Ribose 5-phosphate <=> 5-Phospho-alpha-D-ribose 1-diphosphate. ATP + D-Ribose 5-phosphate <=> AMP + 5-Phospho-alpha-D-ribose 1-diphosphate (R01049, EC 2.7.6.1). Catalysed by ribose-phosphate pyrophosphokinase: Tbis_0833, Tbis_3154.
* D-Ribose 5-phosphate + D-Glyceraldehyde 3-phosphate + L-Glutamine <=> Pyridoxal phosphate. D-Ribose 5-phosphate + D-Glyceraldehyde 3-phosphate + L-Glutamine <=> Pyridoxal phosphate + L-Glutamate + 3 H2O + Orthophosphate (R10089, EC 4.3.3.6). Catalysed by pyridoxal 5'-phosphate synthase pdxS subunit: Tbis_2069; pyridoxal 5'-phosphate synthase pdxT subunit: Tbis_2067.
* 2-Oxoadipate <=> Glutaryl-CoA. 2-Oxoadipate + CoA + NAD+ <=> Glutaryl-CoA + CO2 + NADH + H+ (R01933, EC 1.2.1.-). Catalysed by dihydrolipoyl dehydrogenase: Tbis_1270.
* Cadaverine <=> N-Hydroxycadaverine. Cadaverine + FADH2 + Oxygen <=> N-Hydroxycadaverine + FAD + H2O (R13598, EC 1.14.13.-). Catalysed by putrescine/cadaverine/1,3-diaminopropane N-hydroxylase: Tbis_3460.
* N-Hydroxycadaverine <=> N1-Hydroxy-N1-succinylcadaverine. N-Hydroxycadaverine + Succinyl-CoA <=> N1-Hydroxy-N1-succinylcadaverine + CoA (R13599, EC 2.3.1.-). Catalysed by hydroxycadaverine acyltransferase: Tbis_3461.
* Malonyl-[acyl-carrier protein] + Hexadecanoyl-[acp] <=> 3-Oxostearoyl-[acp]. Hexadecanoyl-[acp] + Malonyl-[acyl-carrier protein] <=> 3-Oxostearoyl-[acp] + Acyl-carrier protein + CO2 (R07762, EC 2.3.1.179). Catalysed by 3-oxoacyl-[acyl-carrier-protein] synthase II: Tbis_2372.
* 3-Oxostearoyl-[acp] <=> (3R)-3-Hydroxyoctadecanoyl-[acyl-carrier protein]. 3-Oxostearoyl-[acp] + NADPH + H+ <=> (3R)-3-Hydroxyoctadecanoyl-[acyl-carrier protein] + NADP+ (R07763, EC 1.1.1.100). Catalysed by 3-oxoacyl-[acyl-carrier protein] reductase: Tbis_1017, Tbis_2524, Tbis_3519.
* Retinol <=> Retinal. Retinol + NAD+ <=> Retinal + NADH + H+ (R02124, EC 1.1.1.1). Catalysed by S-(hydroxymethyl)glutathione dehydrogenase / alcohol dehydrogenase: Tbis_2878; alcohol dehydrogenase, propanol-preferring: Tbis_2709.
* CoA <=> Acyl-carrier protein. CoA + Apo-[acyl-carrier protein] <=> Adenosine 3',5'-bisphosphate + Acyl-carrier protein (R01625, EC 2.7.8.7). Catalysed by holo-[acyl-carrier protein] synthase: Tbis_0607.
* Acetoacetyl-CoA <=> Acetoacetate. ATP + Acetoacetate + CoA <=> AMP + Diphosphate + Acetoacetyl-CoA (R01357, EC 6.2.1.16). Catalysed by acetoacetyl-CoA synthetase: Tbis_0788.
* 3-Oxopropanoate <=> beta-Alanine. beta-Alanine + 2-Oxoglutarate <=> 3-Oxopropanoate + L-Glutamate (R00908, EC 2.6.1.19). Catalysed by 4-aminobutyrate aminotransferase: Tbis_1030; 4-aminobutyrate aminotransferase / (S)-3-amino-2-methylpropionate transaminase / 5-aminovalerate transaminase: Tbis_1034.
* Propanoyl-CoA <=> Propanoyl phosphate. Propanoyl-CoA + Orthophosphate <=> Propanoyl phosphate + CoA (R00921, EC 2.3.1.8). Catalysed by phosphate acetyltransferase: Tbis_1220.
* Propanoyl-CoA <=> 2-Methylacetoacetyl-CoA. Propanoyl-CoA + Acetyl-CoA <=> CoA + 2-Methylacetoacetyl-CoA (R00927, EC 2.3.1.16). Catalysed by acetyl-CoA acyltransferase: Tbis_2267.
* Propanoyl-CoA <=> Enzyme N6-(S-propyldihydrolipoyl)lysine. Propanoyl-CoA + Enzyme N6-(dihydrolipoyl)lysine <=> CoA + Enzyme N6-(S-propyldihydrolipoyl)lysine (R10998, EC 2.3.1.168). Catalysed by 2-oxoisovalerate dehydrogenase E2 component (dihydrolipoyl transacylase): Tbis_3330.
* 2,5-Dichloro-4-oxohex-2-enedioate <=> 2,5-Dichloro-carboxymethylenebut-2-en-4-olide. 2,5-Dichloro-carboxymethylenebut-2-en-4-olide + H2O <=> 2,5-Dichloro-4-oxohex-2-enedioate (R06835, EC 3.1.1.45). Catalysed by carboxymethylenebutenolidase: Tbis_2726.
* L-Glutamate <=> L-Glutamine. L-Glutamine + H2O <=> L-Glutamate + Ammonia (R00256, EC 3.5.1.2, 6.3.5.5). Catalysed by carbamoyl-phosphate synthase large subunit: Tbis_1355; carbamoyl-phosphate synthase small subunit: Tbis_1354; phosphoribosylformylglycinamidine synthase subunit PurQ / glutaminase: Tbis_3338.
* L-Glutamate <=> D-Glutamate (R00260, EC 5.1.1.3). Catalysed by glutamate racemase: Tbis_0940.
* 2-Oxoglutarate <=> L-Glutamate. 2 L-Glutamate + NADP+ <=> L-Glutamine + 2-Oxoglutarate + NADPH + H+ (R00114, EC 1.4.1.13). Catalysed by glutamate synthase (NADPH) large chain: Tbis_1458; glutamate synthase (NADPH) small chain: Tbis_1459.
* L-Glutamate <=> (S)-1-Pyrroline-5-carboxylate. (S)-1-Pyrroline-5-carboxylate + NAD+ + 2 H2O <=> L-Glutamate + NADH + H+ (R00707, EC 1.2.1.88). Catalysed by 1-pyrroline-5-carboxylate dehydrogenase: Tbis_1510.
* 2-Oxoglutarate <=> L-Glutamate. L-Glutamate + NAD+ + H2O <=> 2-Oxoglutarate + Ammonia + NADH + H+ (R00243, EC 1.4.1.2). Catalysed by glutamate dehydrogenase: Tbis_0789.
* (4R)-4-Hydroxy-2-oxoglutarate <=> L-erythro-4-Hydroxyglutamate. L-erythro-4-Hydroxyglutamate + 2-Oxoglutarate <=> (4R)-4-Hydroxy-2-oxoglutarate + L-Glutamate (R05052, EC 2.6.1.1). Catalysed by aspartate aminotransferase: Tbis_0535, Tbis_2568.
* L-erythro-4-Hydroxyglutamate <=> L-1-Pyrroline-3-hydroxy-5-carboxylate. L-1-Pyrroline-3-hydroxy-5-carboxylate + NAD+ + 2 H2O <=> L-erythro-4-Hydroxyglutamate + NADH + H+ (R04444, EC 1.2.1.88). Catalysed by 1-pyrroline-5-carboxylate dehydrogenase: Tbis_1510.
* L-erythro-4-Hydroxyglutamate <=> L-1-Pyrroline-3-hydroxy-5-carboxylate. L-1-Pyrroline-3-hydroxy-5-carboxylate + NADP+ + 2 H2O <=> L-erythro-4-Hydroxyglutamate + NADPH + H+ (R04445, EC 1.2.1.88). Catalysed by 1-pyrroline-5-carboxylate dehydrogenase: Tbis_1510.
* L-erythro-4-Hydroxyglutamate <=> L-4-Hydroxyglutamate semialdehyde. L-erythro-4-Hydroxyglutamate + NADH + H+ <=> L-4-Hydroxyglutamate semialdehyde + NAD+ + H2O (R05051, EC 1.2.1.88). Catalysed by 1-pyrroline-5-carboxylate dehydrogenase: Tbis_1510.
* Glyoxylate <=> Glycolate. Glycolate + Acceptor <=> Glyoxylate + Reduced acceptor (R00476, EC 1.1.99.14). Catalysed by glycolate dehydrogenase FAD-linked subunit: Tbis_1138, Tbis_2143; glycolate dehydrogenase FAD-binding subunit: Tbis_1137; glycolate dehydrogenase iron-sulfur subunit: Tbis_1136.
* Glycine <=> L-Threonine. L-Threonine <=> Glycine + Acetaldehyde (R00751, EC 4.1.2.48). Catalysed by threonine aldolase: Tbis_1236.
* Ammonia <=> Hydroxylamine. Ammonia + NAD+ + H2O <=> Hydroxylamine + NADH + H+ (R00143, EC 1.7.99.1). Catalysed by hydroxylamine reductase: Tbis_0141.
* Ammonia <=> Carbamoyl phosphate. ATP + Ammonia + HCO3- <=> ADP + Carbamoyl phosphate + H2O (R00150, EC 2.7.2.2). Catalysed by carbamate kinase: Tbis_2214.
* Acetate <=> Acetyl-CoA. ATP + Acetate + CoA <=> ADP + Acetyl-CoA + Orthophosphate (R00229, EC 6.2.1.13). Catalysed by acetate---CoA ligase (ADP-forming): Tbis_1585.
* Acetate <=> Acetyl adenylate. ATP + Acetate <=> Diphosphate + Acetyl adenylate (R00316, EC 6.2.1.1). Catalysed by acetyl-CoA synthetase: Tbis_0211, Tbis_1619.
* Acetyl adenylate <=> Acetyl-CoA. Acetyl adenylate + CoA <=> AMP + Acetyl-CoA (R00236, EC 6.2.1.1). Catalysed by acetyl-CoA synthetase: Tbis_0211, Tbis_1619.
* Acetaldehyde <=> Acetate. Acetaldehyde + NAD+ + H2O <=> Acetate + NADH + H+ (R00710, EC 1.2.1.3). Catalysed by aldehyde dehydrogenase (NAD+): Tbis_0364, Tbis_2533.
* Acetyl phosphate <=> Acetate. Acetyl phosphate + H2O <=> Acetate + Orthophosphate (R00317, EC 3.6.1.7). Catalysed by acylphosphatase: Tbis_2778.
* Pyruvate <=> L-Cysteine. L-Cysteine + H2O <=> Hydrogen sulfide + Pyruvate + Ammonia (R00782, EC 4.4.1.13). Catalysed by cysteine-S-conjugate beta-lyase: Tbis_2428.
* L-Cystine <=> Thiocysteine. L-Cystine + H2O <=> Pyruvate + Ammonia + Thiocysteine (R02408, EC 4.4.1.13). Catalysed by cysteine-S-conjugate beta-lyase: Tbis_2428.
* L-Cysteate <=> 3-Sulfopyruvate. L-Cysteate + 2-Oxoglutarate <=> 3-Sulfopyruvate + L-Glutamate (R02433, EC 2.6.1.1). Catalysed by aspartate aminotransferase: Tbis_0535, Tbis_2568.
* D-Alanine <=> D-Alanyl-D-alanine. ATP + 2 D-Alanine <=> ADP + Orthophosphate + D-Alanyl-D-alanine (R01150, EC 6.3.2.4). Catalysed by D-alanine-D-alanine ligase: Tbis_2792, Tbis_3582.
* Pyruvate <=> Mercaptopyruvate. Mercaptopyruvate + Thioredoxin <=> Hydrogen sulfide + Pyruvate + Thioredoxin disulfide (R03105, EC 2.8.1.2). Catalysed by thiosulfate/3-mercaptopyruvate sulfurtransferase: Tbis_0460, Tbis_2381.
* 3-Sulfinylpyruvate <=> 3-Sulfino-L-alanine. 3-Sulfino-L-alanine + 2-Oxoglutarate <=> 3-Sulfinylpyruvate + L-Glutamate (R02619, EC 2.6.1.1). Catalysed by aspartate aminotransferase: Tbis_0535, Tbis_2568.
* L-Cysteine + [Enzyme]-cysteine <=> [Enzyme]-S-sulfanylcysteine. [Enzyme]-cysteine + L-Cysteine <=> [Enzyme]-S-sulfanylcysteine + L-Alanine (R07460, EC 2.8.1.7). Catalysed by cysteine desulfurase: Tbis_1288, Tbis_2844.
* Mercaptopyruvate <=> L-Cysteine. L-Cysteine + 2-Oxoglutarate <=> Mercaptopyruvate + Glutamate (R00896, EC 2.6.1.1). Catalysed by aspartate aminotransferase: Tbis_0535, Tbis_2568.
* Phosphoenolpyruvate <=> Pyruvate. Nucleoside triphosphate + Pyruvate <=> NDP + Phosphoenolpyruvate (R02320, EC 2.7.1.40). Catalysed by pyruvate kinase: Tbis_1461.
* Phosphoenolpyruvate <=> Enolpyruvoyl-2-diphospho-5'-guanosine. Phosphoenolpyruvate + GTP <=> Enolpyruvoyl-2-diphospho-5'-guanosine + Diphosphate (R12646, EC 2.7.7.105). Catalysed by 2-phospho-L-lactate/phosphoenolpyruvate guanylyltransferase: Tbis_2795.
* Enolpyruvoyl-2-diphospho-5'-guanosine <=> Dehydro coenzyme F420-0. Enolpyruvoyl-2-diphospho-5'-guanosine + 7,8-Didemethyl-8-hydroxy-5-deazariboflavin <=> GMP + Dehydro coenzyme F420-0 (R12648, EC 2.7.8.28). Catalysed by LPPG:FO 2-phospho-L-lactate transferase: Tbis_0749.
* Dehydro coenzyme F420-0 <=> Coenzyme F420-0. Coenzyme F420-0 + FMN <=> Dehydro coenzyme F420-0 + Reduced FMN (R12720, EC 1.3.8.17). Catalysed by dehydro coenzyme F420 reductase / coenzyme F420-0:L-glutamate ligase / coenzyme F420-1:gamma-L-glutamate ligase: Tbis_0748.
* Oxaloacetate <=> L-Aspartate. L-Aspartate + H2O + Oxygen <=> Oxaloacetate + Ammonia + Hydrogen peroxide (R00357, EC 1.4.3.16). Catalysed by L-aspartate oxidase: Tbis_3424.
* 2-Oxoglutarate <=> Succinyl-CoA. 2-Oxoglutarate + CoA + NAD+ <=> Succinyl-CoA + CO2 + NADH + H+ (R08549, EC 1.2.1.105). Catalysed by dihydrolipoyl dehydrogenase: Tbis_1270; multifunctional 2-oxoglutarate metabolism enzyme: Tbis_2890.
* D-Glutamate <=> D-Glutamine. D-Glutamine + H2O <=> D-Glutamate + Ammonia (R01579, EC 3.5.1.2). Catalysed by phosphoribosylformylglycinamidine synthase subunit PurQ / glutaminase: Tbis_3338.
* 2-Methylpropanoyl-CoA <=> 2-Methylprop-2-enoyl-CoA. 2-Methylpropanoyl-CoA + Acceptor <=> 2-Methylprop-2-enoyl-CoA + Reduced acceptor (R02661, EC 1.3.8.5, 1.3.8.7). Catalysed by acyl-CoA dehydrogenase: Tbis_1586, Tbis_2518, Tbis_2699, Tbis_2866; short-chain 2-methylacyl-CoA dehydrogenase: Tbis_2151.
* 2-Methylprop-2-enoyl-CoA <=> (S)-3-Hydroxyisobutyryl-CoA. 2-Methylprop-2-enoyl-CoA + H2O <=> (S)-3-Hydroxyisobutyryl-CoA (R04224, EC 4.2.1.17). Catalysed by enoyl-CoA hydratase: Tbis_2854.
* (S)-3-Hydroxyisobutyrate <=> (S)-Methylmalonate semialdehyde. (S)-3-Hydroxyisobutyrate + NAD+ <=> (S)-Methylmalonate semialdehyde + NADH + H+ (R05066, EC 1.1.1.31). Catalysed by 3-hydroxyisobutyrate dehydrogenase: Tbis_2099.
* (S)-Methylmalonate semialdehyde <=> Methylmalonate. (S)-Methylmalonate semialdehyde + NAD+ + H2O <=> Methylmalonate + NADH + H+ (R03869, EC 1.2.1.3). Catalysed by aldehyde dehydrogenase (NAD+): Tbis_0364, Tbis_2533.
* (S)-Methylmalonate semialdehyde <=> L-3-Aminoisobutanoate. L-3-Aminoisobutanoate + 2-Oxoglutarate <=> (S)-Methylmalonate semialdehyde + L-Glutamate (R04188, EC 2.6.1.22). Catalysed by 4-aminobutyrate aminotransferase / (S)-3-amino-2-methylpropionate transaminase / 5-aminovalerate transaminase: Tbis_1034.
* 2-Methylpropanoyl-CoA <=> [Dihydrolipoyllysine-residue (2-methylpropanoyl)transferase] S-(2-methylpropanoyl)dihydrolipoyllysine. 2-Methylpropanoyl-CoA + Enzyme N6-(dihydrolipoyl)lysine <=> CoA + [Dihydrolipoyllysine-residue (2-methylpropanoyl)transferase] S-(2-methylpropanoyl)dihydrolipoyllysine (R02662, EC 2.3.1.168). Catalysed by 2-oxoisovalerate dehydrogenase E2 component (dihydrolipoyl transacylase): Tbis_3330.
* D-Phenylalanine <=> Phenylpyruvate. D-Phenylalanine + H2O + Quinone <=> Phenylpyruvate + Ammonia + Hydroquinone (R01374, EC 1.4.5.1). Catalysed by D-amino-acid dehydrogenase: Tbis_2597.
* Phenylpyruvate <=> 2-Hydroxyphenylacetate. Phenylpyruvate + Oxygen <=> 2-Hydroxyphenylacetate + CO2 (R01372, EC 1.13.11.27). Catalysed by 4-hydroxyphenylpyruvate dioxygenase: Tbis_3108.
* 2-Phenylacetamide <=> Phenylacetic acid. 2-Phenylacetamide + H2O <=> Phenylacetic acid + Ammonia (R02540, EC 3.5.1.4). Catalysed by amidase: Tbis_1430, Tbis_2536, Tbis_3208.
* L-Phenylalanine <=> L-Tyrosine. Tetrahydrobiopterin + L-Phenylalanine + Oxygen <=> Dihydrobiopterin + L-Tyrosine + H2O (R01795, EC 1.14.16.1). Catalysed by phenylalanine-4-hydroxylase: Tbis_1027.
* Mandelonitrile <=> Prunasin. Prunasin + H2O <=> Mandelonitrile + D-Glucose (R02558, EC 3.2.1.21). Catalysed by beta-glucosidase: Tbis_2406, Tbis_2412; beta-glucosidase: Tbis_0839, Tbis_1894, Tbis_1896, Tbis_2605, Tbis_2763.
* Prunasin <=> Amygdalin. Prunasin + D-Glucose <=> Amygdalin + H2O (R02985, EC 3.2.1.21). Catalysed by beta-glucosidase: Tbis_2406, Tbis_2412; beta-glucosidase: Tbis_0839, Tbis_1894, Tbis_1896, Tbis_2605, Tbis_2763.
* Quercetin <=> Isoquercitrin. Isoquercitrin + H2O <=> Quercetin + beta-D-Glucose (R13065, EC 3.2.1.21). Catalysed by beta-glucosidase: Tbis_2406, Tbis_2412; beta-glucosidase: Tbis_0839, Tbis_1894, Tbis_1896, Tbis_2605, Tbis_2763.
* Itaconate <=> Itaconyl-CoA. ATP + Itaconate + CoA <=> ADP + Orthophosphate + Itaconyl-CoA (R02404, EC 6.2.1.5). Catalysed by succinyl-CoA synthetase alpha subunit: Tbis_0655; succinyl-CoA synthetase beta subunit: Tbis_0654.
* 2-Deoxy-5-keto-D-gluconic acid 6-phosphate <=> 2-Deoxy-5-keto-D-gluconic acid. 2-Deoxy-5-keto-D-gluconic acid + ATP <=> 2-Deoxy-5-keto-D-gluconic acid 6-phosphate + ADP (R05661, EC 2.7.1.92). Catalysed by 5-dehydro-2-deoxygluconokinase: Tbis_3078.
* D-Fructose 6-phosphate <=> D-Fructose 1,6-bisphosphate. Diphosphate + D-Fructose 6-phosphate <=> Orthophosphate + D-Fructose 1,6-bisphosphate (R00764, EC 2.7.1.90). Catalysed by ATP-dependent phosphofructokinase / diphosphate-dependent phosphofructokinase: Tbis_1326.
* D-Ribulose 5-phosphate <=> D-Ribitol 5-phosphate. D-Ribitol 5-phosphate + NADP+ <=> D-Ribulose 5-phosphate + NADPH + H+ (R01525, EC 1.1.1.405). Catalysed by ribitol-5-phosphate 2-dehydrogenase (NADP+) / D-ribitol-5-phosphate cytidylyltransferase: Tbis_0719.
* GTP <=> Guanosine 3'-diphosphate 5'-triphosphate. ATP + GTP <=> AMP + Guanosine 3'-diphosphate 5'-triphosphate (R00429, EC 2.7.6.5). Catalysed by GTP diphosphokinase / guanosine-3',5'-bis(diphosphate) 3'-diphosphatase: Tbis_2058.
* Guanosine 3'-diphosphate 5'-triphosphate <=> Guanosine 3',5'-bis(diphosphate). Guanosine 3'-diphosphate 5'-triphosphate + H2O <=> Guanosine 3',5'-bis(diphosphate) + Orthophosphate (R03409, EC 3.6.1.11, 3.6.1.40). Catalysed by exopolyphosphatase / guanosine-5'-triphosphate,3'-diphosphate pyrophosphatase: Tbis_3129.
* Guanosine 3',5'-bis(diphosphate) <=> GDP. Guanosine 3',5'-bis(diphosphate) + H2O <=> GDP + Diphosphate (R00336, EC 3.1.7.2). Catalysed by GTP diphosphokinase / guanosine-3',5'-bis(diphosphate) 3'-diphosphatase: Tbis_2058.
* GDP <=> GTP. GTP + Pyruvate <=> GDP + Phosphoenolpyruvate (R00430, EC 2.7.1.40). Catalysed by pyruvate kinase: Tbis_1461.
* GTP <=> 3',5'-Cyclic GMP. GTP <=> 3',5'-Cyclic GMP + Diphosphate (R00434, EC 4.6.1.1). Catalysed by adenylate cyclase: Tbis_0704.
* Guanine <=> GMP. GMP + Diphosphate <=> Guanine + 5-Phospho-alpha-D-ribose 1-diphosphate (R01229, EC 2.4.2.8). Catalysed by hypoxanthine phosphoribosyltransferase: Tbis_3448.
* Xanthine <=> Xanthosine 5'-phosphate. Xanthosine 5'-phosphate + Diphosphate <=> Xanthine + 5-Phospho-alpha-D-ribose 1-diphosphate (R02142, EC 2.4.2.8). Catalysed by hypoxanthine phosphoribosyltransferase: Tbis_3448.
* Xanthosine 5'-phosphate <=> Xanthosine. Xanthosine 5'-phosphate + H2O <=> Xanthosine + Orthophosphate (R02719, EC 3.1.3.5). Catalysed by 5'-nucleotidase: Tbis_0452; 5'-nucleotidase: Tbis_1911.
* Xanthosine <=> Xanthine. Xanthosine + Orthophosphate <=> Xanthine + alpha-D-Ribose 1-phosphate (R02297, EC 2.4.2.1). Catalysed by purine-nucleoside phosphorylase: Tbis_0687.
* dGTP <=> dGMP. dGTP + H2O <=> dGMP + Diphosphate (R01855, EC 3.6.1.-). Catalysed by XTP/dITP diphosphohydrolase: Tbis_0943.
* dGTP <=> Deoxyguanosine. dGTP + H2O <=> Deoxyguanosine + Triphosphate (R01856, EC 3.1.5.1). Catalysed by dGTPase: Tbis_1185.
* Deoxyguanosine <=> dGMP. dGMP + H2O <=> Deoxyguanosine + Orthophosphate (R01968, EC 3.1.3.5). Catalysed by 5'-nucleotidase: Tbis_0452; 5'-nucleotidase: Tbis_1911.
* Deoxyguanosine <=> Guanine. Deoxyguanosine + Orthophosphate <=> Guanine + 2-Deoxy-D-ribose 1-phosphate (R01969, EC 2.4.2.1). Catalysed by purine-nucleoside phosphorylase: Tbis_0687.
* Tetrahydrofolate <=> 10-Formyltetrahydrofolate. 10-Formyltetrahydrofolate + H2O <=> Formate + Tetrahydrofolate (R00944, EC 3.5.1.10). Catalysed by formyltetrahydrofolate deformylase: Tbis_2544.
* Folinic acid <=> 5,10-Methenyltetrahydrofolate. ATP + Folinic acid + H+ <=> ADP + Orthophosphate + 5,10-Methenyltetrahydrofolate (R02301, EC 6.3.3.2). Catalysed by 5-formyltetrahydrofolate cyclo-ligase: Tbis_3189.
* Tetrahydrofolate <=> 10-Formyltetrahydrofolate. L-Methionyl-tRNA + 10-Formyltetrahydrofolate <=> Tetrahydrofolate + N-Formylmethionyl-tRNA (R03940, EC 2.1.2.9). Catalysed by methionyl-tRNA formyltransferase: Tbis_1368.
* Tetrahydrofolate <=> 5,10-Methenyltetrahydrofolate. 5'-Phosphoribosylglycinamide + 5,10-Methenyltetrahydrofolate + H2O <=> 5'-Phosphoribosyl-N-formylglycinamide + Tetrahydrofolate (R04326, EC 2.1.2.2). Catalysed by phosphoribosylglycinamide formyltransferase 1: Tbis_0659.
* Methanethiol <=> Hydrogen sulfide. Methanethiol + Oxygen + H2O <=> Hydrogen sulfide + Formaldehyde + Hydrogen peroxide (R01851, EC 1.8.3.4). Catalysed by methanethiol oxidase: Tbis_1019.
* Thiosulfate <=> Sulfite. Thiosulfate + Cyanide ion <=> Sulfite + Thiocyanate (R01931, EC 2.8.1.1). Catalysed by thiosulfate/3-mercaptopyruvate sulfurtransferase: Tbis_0460, Tbis_2381.
* Adenylyl sulfate <=> P1,P4-Bis(5'-adenosyl)tetraphosphate. Adenylyl sulfate + ATP <=> Sulfate + P1,P4-Bis(5'-adenosyl)tetraphosphate (R01618, EC 2.7.7.53). Catalysed by ATP adenylyltransferase: Tbis_2077.
* AMP <=> Adenosine. ATP + Adenosine <=> ADP + AMP (R00185, EC 2.7.1.20). Catalysed by adenosine kinase: Tbis_1286.
* Adenosine <=> Adenine. Adenosine + Orthophosphate <=> Adenine + alpha-D-Ribose 1-phosphate (R01561, EC 2.4.2.1). Catalysed by purine-nucleoside phosphorylase: Tbis_0687; purine-nucleoside/S-methyl-5'-thioadenosine phosphorylase / adenosine deaminase: Tbis_2111.
* AMP <=> Adenine. AMP + Diphosphate <=> Adenine + 5-Phospho-alpha-D-ribose 1-diphosphate (R00190, EC 2.4.2.7). Catalysed by adenine phosphoribosyltransferase: Tbis_2059.
* P1,P4-Bis(5'-adenosyl)tetraphosphate <=> ADP. ADP + ATP <=> Orthophosphate + P1,P4-Bis(5'-adenosyl)tetraphosphate (R00126, EC 2.7.7.53). Catalysed by ATP adenylyltransferase: Tbis_2077.
* ATP <=> 3',5'-Cyclic AMP. ATP <=> 3',5'-Cyclic AMP + Diphosphate (R00089, EC 4.6.1.1). Catalysed by adenylate cyclase: Tbis_0704.
* dATP <=> dADP. dATP + Pyruvate <=> dADP + Phosphoenolpyruvate (R01138, EC 2.7.1.40). Catalysed by pyruvate kinase: Tbis_1461.
* dADP <=> dAMP. ATP + dAMP <=> ADP + dADP (R01547, EC 2.7.4.3). Catalysed by adenylate kinase: Tbis_0583.
* dAMP <=> Deoxyadenosine. dAMP + H2O <=> Deoxyadenosine + Orthophosphate (R02088, EC 3.1.3.5). Catalysed by 5'-nucleotidase: Tbis_0452; 5'-nucleotidase: Tbis_1911.
* Deoxyadenosine <=> Deoxyinosine. Deoxyadenosine + H2O <=> Deoxyinosine + Ammonia (R02556, EC 3.5.4.4). Catalysed by adenosine deaminase: Tbis_0534, Tbis_0684.
* Deoxyadenosine <=> Adenine. Deoxyadenosine + Orthophosphate <=> Adenine + 2-Deoxy-D-ribose 1-phosphate (R02557, EC 2.4.2.1). Catalysed by purine-nucleoside phosphorylase: Tbis_0687.
* Methanesulfonic acid <=> Sulfite. Methanesulfonic acid + Reduced FMN + Oxygen <=> FMN + Sulfite + H2O + Formaldehyde (R10206, EC 1.14.14.34, 1.14.14.5). Catalysed by FMN reductase: Tbis_1606; alkanesulfonate monooxygenase: Tbis_1324, Tbis_1377.
* Cob(I)yrinate a,c diamide <=> Adenosyl cobyrinate a,c diamide. Cob(I)yrinate a,c diamide + ATP <=> Adenosyl cobyrinate a,c diamide + Triphosphate (R05220, EC 2.5.1.17). Catalysed by cob(I)alamin adenosyltransferase: Tbis_0903; cob(I)alamin adenosyltransferase: Tbis_2490.
* 1-(5'-Phosphoribosyl)-5-amino-4-imidazolecarboxamide <=> 5-Amino-4-imidazolecarboxyamide. 1-(5'-Phosphoribosyl)-5-amino-4-imidazolecarboxamide + Diphosphate <=> 5-Amino-4-imidazolecarboxyamide + 5-Phospho-alpha-D-ribose 1-diphosphate (R04378, EC 2.4.2.7). Catalysed by adenine phosphoribosyltransferase: Tbis_2059.
* Inosine <=> Hypoxanthine. Inosine + H2O <=> Hypoxanthine + D-Ribose (R01770, EC 3.2.2.2). Catalysed by inosine/uridine nucleosidase: Tbis_2587.
* Hypoxanthine <=> Adenine. Adenine + H2O <=> Hypoxanthine + Ammonia (R01244, EC 3.5.4.2). Catalysed by adenine deaminase: Tbis_1432.
* Hypoxanthine <=> Deoxyinosine. Deoxyinosine + Orthophosphate <=> Hypoxanthine + 2-Deoxy-D-ribose 1-phosphate (R02748, EC 2.4.2.1). Catalysed by purine-nucleoside phosphorylase: Tbis_0687.

Name of this pathway: Metabolic pathways - Thermobispora bispora
KEGG pathway tbi01100
